# Cardiolipin Biosynthesis CL(8:0/14:0/i-17:0/24:0) (SMP0674782)

Organism: Rattus norvegicus
Category: Metabolite Pathway / Metabolic
Propagated by homology from SMP0230442

## Description
Cardiolipin (CL) is an important component of the inner mitochondrial membrane where it constitutes about 20% of the total lipid composition. It is essential for the optimal function of numerous enzymes that are involved in mitochondrial energy metabolism (Wikipedia). Cardiolipin biosynthesis occurs mainly in the mitochondria, but there also exists an alternative synthesis route for CDP-diacylglycerol that takes place in the endoplasmic reticulum. This second route may supplement this pathway. All membrane-localized enzymes are coloured dark green in the image. First, dihydroxyacetone phosphate (or glycerone phosphate) from glycolysis is used by the cytosolic enzyme glycerol-3-phosphate dehydrogenase [NAD(+)] to synthesize sn-glycerol 3-phosphate. Second, the mitochondrial outer membrane enzyme glycerol-3-phosphate acyltransferase esterifies an acyl-group to the sn-1 position of sn-glycerol 3-phosphate to form 1-acyl-sn-glycerol 3-phosphate (lysophosphatidic acid or LPA). Third, the enzyme 1-acyl-sn-glycerol-3-phosphate acyltransferase converts LPA into phosphatidic acid (PA or 1,2-diacyl-sn-glycerol 3-phosphate) by esterifying an acyl-group to the sn-2 position of the glycerol backbone. PA is then transferred to the inner mitochondrial membrane to continue cardiolipin synthesis. Fourth, magnesium-dependent phosphatidate cytidylyltransferase catalyzes the conversion of PA into CDP-diacylglycerol. Fifth, CDP-diacylglycerol--glycerol-3-phosphate 3-phosphatidyltransferase synthesizes phosphatidylglycerophosphate (PGP). Sixth, phosphatidylglycerophosphatase and protein-tyrosine phosphatase dephosphorylates PGP to form phosphatidylglycerol (PG). Last, cardiolipin synthase catalyzes the synthesis of cardiolipin by transferring a phosphatidyl group from a second CDP-diacylglycerol to PG. It requires a divalent metal cation cofactor.

## References
PMID 15057822, PMID 22673903, PMID 15489334, PMID 15632090